Leucine Degradation and HMG-CoA Metabolism in Shewanella frigidimarina NCIMB 400
Subsystem of Shewanella_frigidimarina_NCIMB_400_SEED_model (yw595/SEED), a genome-scale metabolic model of Shewanella frigidimarina NCIMB 400. It holds 10 reactions and 12 genes.

reaction | equation | compartment | EC | gene rule | PMID
(S)-3-Hydroxy-3-methylglutaryl-CoA hydro-lyase | HMG-CoA ⇌ H2O + 3-Methylglutaconyl-CoA | cytosol | 4.2.1.18 | peg.2840 | -
3-Methylcrotonoyl-CoA:carbon-dioxide ligase (ADP-forming) | ATP + H2CO3 + Dimethylacryloyl-CoA ⇌ ADP + Phosphate + H+ + 3-Methylglutaconyl-CoA | cytosol | 6.4.1.4 | peg.2839 and peg.2841 | -
L-Leucine:2-oxoglutarate aminotransferase | 2-Oxoglutarate + L-Leucine ⇌ L-Glutamate + 4MOP | cytosol | 2.6.1.6 | peg.433 | -
L-leucine:NAD+ oxidoreductase(deaminating) | H2O + NAD + L-Leucine ⇌ NADH + NH3 + H+ + 4MOP | cytosol | 1.4.1.9 | peg.2362 | -
rxn07432 | TPP + H+ + 4MOP → CO2 + 3-Methyl-1-hydroxybutyl-TPP | cytosol | 1.2.4.4 | peg.2020 and peg.2021 | -
rxn07433 | Lipoamide + 3-Methyl-1-hydroxybutyl-TPP ⇌ TPP + S-(3-Methylbutanoyl)-dihydrolipoamide-E | cytosol | 1.2.4.4 | peg.2020 and peg.2021 | -
3-methylbutanoyl-CoA:enzyme N6-(dihydrolipoyl)lysine | Dihydrolipoamide + Isovaleryl-CoA ⇌ CoA + S-(3-Methylbutanoyl)-dihydrolipoamide-E | cytosol | 2.3.1.168 | peg.2022 | -
3-Methylbutanoyl-CoA:(acceptor) 2,3-oxidoreductase | FAD + Isovaleryl-CoA ⇌ FADH2 + Dimethylacryloyl-CoA | cytosol | 1.3.99.3 | peg.2838 | -
(S)-3-Hydroxy-3-methylglutaryl-CoA acetoacetate-lyase | HMG-CoA ⇌ Acetyl-CoA + Acetoacetate | cytosol | 4.1.3.4 | peg.2842 | -
Succinyl-CoA:3-oxo-acid CoA-transferase | Succinyl-CoA + Acetoacetate ⇌ Succinate + Acetoacetyl-CoA | cytosol | 2.8.3.5 | peg.2843 and peg.2844 | -